iAalg (maureencarey/paradigm): Cysteine Metabolism
Organism: an organism or community that the file does not name
4 reactions.
The model file names no subsystems; reactions are grouped by the subsystem or pathway that their identifiers have in BiGG, VMH, KEGG or MetaCyc, so a group may be only a fragment of its pathway.

1. Alanyl aminopeptidase (cys-gly) (AMPTASECG), EC 3.4.11.1, 3.4.11.2, 3.4.13.18, 3.4.11.23, 3.4.13.-
   Cys Gly + H2O → L-Cysteine + Glycine  (cytoplasm)

2. Sulfate adenyltransferase (SADT2), EC 2.7.7.4
   ATP + GTP + H2O + Sulfate → Adenosine 5'-phosphosulfate + GDP + Phosphate + Diphosphate  (cytoplasm)

3. Adenylyl-sulfate kinase (ADSK), EC 2.7.1.25
   Adenosine 5'-phosphosulfate + ATP → ADP + H+ + 3'-Phosphoadenylyl sulfate  (cytoplasm)

4. 3',5'-bisphosphate nucleotidase (BPNT), EC 3.1.3.97, 3.1.3.7
   H2O + Adenosine 3',5'-bisphosphate → AMP + Phosphate  (cytoplasm)